AGORA2 Acinetobacter baumannii NIPH 410: Cell wall biosynthesis
Organism: Acinetobacter baumannii NIPH 410
34 reactions and 18 genes.

1. Ethanolamine ammonia-lyase, EC 4.3.1.7
   Ethanolamine -> Acetaldehyde + Ammonium  (cytosol)
   Genes: F910_RS13350 or F910_RS13345

2. glucosamine-1-phosphate N-acetyltransferase, EC 2.3.1.157
   Acetyl-CoA + D-Glucosamine 1-phosphate -> N-Acetyl-D-glucosamine 1-phosphate + CoA + H+  (cytosol)
   Genes: 1217634.3.91_5_4.peg

3. glutamine synthetase (uaaAgld), EC 6.3.1.2
   ATP + Ammonium + Undecaprenyl-diphospho-N-acetylmuramoyl-(N-acetylglucosamine)-L-alanyl-D-glutamyl-L-lysyl-D-alanyl-D-alanine -> ADP + H+ + phosphate + Undecaprenyl-diphospho-N-acetylmuramoyl-(N-acetylglucosamine)-L-alanyl-D-glutaminyl-L-lysyl-D-alanyl-D-alanine  (cytosol)
   Genes: F910_RS11655

4. 3-hydroxybutyryl-CoA dehydrogenase, EC 1.1.1.157
   3-hydroxyadipyl-CoA + NAD+ -> 2 H+ + NADH + 3-Oxoadipyl-CoA  (cytosol)

5. Hexadecanoyl(palmitoyl)-glycerol-3-phosphate O-acyltransferase
   Glycerol 3-phosphate + fa6coa,Iso-C16:0 CoA Isohexadecanoyl-CoA <-> 1-hexadecanoyl-sn-glycerol 3-phosphate + CoA  (cytosol)
   Genes: F910_RS07595

6. phosphoglucosamine mutase, EC 5.4.2.10
   D-Glucosamine 1-phosphate <-> D-Glucosamine 6-phosphate  (cytosol)
   Genes: 1217634.3.170_3.peg

7. Polyglycerol-phosphate alpha-glucosyltransferase
   Prenol-45n teichoic acid + 45 UDPglucose <-> 45 H+ + Prenol-45n teichoic acid-glucose substituted + 45 UDP  (cytosol)
   Genes: F910_RS09565

8. Stearoyl-glycerol-3-phosphate O-acyltransferase
   Glycerol 3-phosphate + Stearoyl-CoA (n-C18:0CoA) -> 1-octadecanoyl-sn-glycerol 3-phosphate + CoA  (cytosol)
   Genes: F910_RS07595

9. Tetradecanoyl-CoA(myristoyl)-glycerol-3-phosphate O-acyltransferase
   Glycerol 3-phosphate + Tetradecanoyl-CoA (n-C14:0CoA) <-> 1-tetradecanoyl-sn-glycerol 3-phosphate + CoA  (cytosol)
   Genes: F910_RS07595

10. DTDP-4-Dehydrorhamnose 3, 5-Epimerase, EC 5.1.3.13
   dTDP-4-dehydro-6-deoxy-alpha-D-glucose(2-) -> dTDP-4-dehydro-6-deoxy-L-mannose(2-)  (cytosol)

11. Myristoyl-lipoteichoic acid synthesis n=24 linked glucose substituted
   Myristoyllipoteichoic acid (n=24), linked, unsubstituted + 24 UDPglucose <-> 24 H+ + Myristoyllipoteichoic acid (n=24), linked, glucose substituted + 24 UDP  (cytosol)
   Genes: F910_RS09565

12. Palmitoyl-lipoteichoic acid synthesis n=24 linked glucose substituted
   Palmitoyllipoteichoic acid (n=24), linked, unsubstituted + 24 UDPglucose <-> 24 H+ + Palmitoyllipoteichoic acid (n=24), linked, glucose substituted + 24 UDP  (cytosol)
   Genes: F910_RS09565

13. Stearoyl-lipoteichoic acsd synthesis n=24 linked glucose substituted
   Stearoyllipoteichoic acid (n=24), linked, unsubstituted + 24 UDPglucose <-> 24 H+ + Stearoyllipoteichoic acid (n=24), linked, glucose substituted + 24 UDP  (cytosol)
   Genes: F910_RS09565

14. Anteisopentadecanoyl-lipoteichoic acid synthesis n=24 linked glucose substituted
   Anteisopentadecanoyllipoteichoic acid (n=24), linked, unsubstituted + 24 UDPglucose <-> Anteisopentadecanoyllipoteichoic acid (n=24), linked, glucose substituted + 24 H+ + 24 UDP  (cytosol)
   Genes: F910_RS09565

15. Anteisoheptadecanoyl-lipoteichoic acid synthesis n=24 linked glucose substituted
   Anteisoheptadecanoyllipoteichoic acid (n=24), linked, unsubstituted + 24 UDPglucose <-> Anteisoheptadecanoyllipoteichoic acid (n=24), linked, glucose substituted + 24 H+ + 24 UDP  (cytosol)
   Genes: F910_RS09565

16. Isotetradecanoyl-lipoteichoic acid synthesis n=24 linked glucose substituted
   Isotetradecanoyllipoteichoic acid (n=24), linked, unsubstituted + 24 UDPglucose <-> 24 H+ + Isotetradecanoyllipoteichoic acid (n=24), linked, glucose substituted + 24 UDP  (cytosol)
   Genes: F910_RS09565

17. Isopentadecanoyl-lipoteichoic acid synthesis n=24 linked glucose substituted
   Isopentadecanoyllipoteichoic acid (n=24), linked, unsubstituted + 24 UDPglucose <-> 24 H+ + Isopentadecanoyllipoteichoic acid (n=24), linked, glucose substituted + 24 UDP  (cytosol)
   Genes: F910_RS09565

18. Isohexadecanoyl-lipoteichoic acid synthesis n=24 linked glucose substituted
   Isohexadecanoyllipoteichoic acid (n=24), linked, unsubstituted + 24 UDPglucose <-> 24 H+ + Isohexadecanoyllipoteichoic acid (n=24), linked, glucose substituted + 24 UDP  (cytosol)
   Genes: F910_RS09565

19. Isoheptadecanoyl-lipoteichoic acid synthesis n=24 linked glucose substituted
   Isoheptadecanoyllipoteichoic acid (n=24), linked, unsubstituted + 24 UDPglucose <-> 24 H+ + Isoheptadecanoyllipoteichoic acid (n=24), linked, glucose substituted + 24 UDP  (cytosol)
   Genes: F910_RS09565

20. UDP-N-acetylenolpyruvoylglucosamine reductase, EC 1.1.1.158
   H+ + NADPH + UDP-N-acetyl-3-O-(1-carboxyvinyl)-D-glucosamine -> NADP+ + UDP-N-acetylmuramate  (cytosol)
   Genes: F910_RS13685

21. UDP-N-acetylmuramoyl-L-alanine synthetase, EC 6.3.2.8
   L-alanine + ATP + UDP-N-acetylmuramate -> ADP + H+ + phosphate + UDP-N-acetylmuramoyl-L-alanine  (cytosol)
   Genes: F910_RS06305

22. UDP-N-acetylmuramoyl-L-alanyl-D-glutamate synthetase, EC 6.3.2.9
   ATP + D-Glutamate + UDP-N-acetylmuramoyl-L-alanine -> ADP + H+ + phosphate + UDP-N-acetylmuramoyl-L-alanyl-D-glutamate  (cytosol)
   Genes: F910_RS22910

23. UDP-N-acetylmuramoyl-L-alanyl-D-glutamyl-meso-2,6-diaminopimelate synthetase, EC 6.3.2.13
   meso-2,6-Diaminoheptanedioate + ATP + UDP-N-acetylmuramoyl-L-alanyl-D-glutamate -> ADP + H+ + phosphate + UDP-N-acetylmuramoyl-L-alanyl-D-gamma-glutamyl-meso-2,6-diaminopimelate  (cytosol)
   Genes: F910_RS07045

24. UDP-N-acetylmuramoyl-L-alanyl-D-glutamyl-meso-2,6-diaminopimeloyl-D-alanyl-D-alanine synthetase, EC 6.3.2.15
   D-Alanyl-D-alanine + ATP + UDP-N-acetylmuramoyl-L-alanyl-D-gamma-glutamyl-meso-2,6-diaminopimelate -> ADP + H+ + phosphate + UDP-N-acetylmuramoyl-L-alanyl-D-glutamyl-meso-2,6-diaminopimeloyl-D-alanyl-D-alanine  (cytosol)

25. phospho-N-acetylmuramoyl-pentapeptide-transferase (meso-2,6-diaminopimelate), EC 2.7.8.13
   Undecaprenyl phosphate + UDP-N-acetylmuramoyl-L-alanyl-D-glutamyl-meso-2,6-diaminopimeloyl-D-alanyl-D-alanine -> Undecaprenyl-diphospho-N-acetylmuramoyl-L-alanyl-D-glutamyl-meso-2,6-diaminopimeloyl-D-alanyl-D-alanine + UMP  (cytosol)
   Genes: F910_RS07055

26. UDP-N-acetylglucosamine-N-acetylmuramyl-(pentapeptide)pyrophosphoryl-undecaprenol N-acetylglucosamine transferase, EC 2.4.1.227
   UDP-N-acetyl-alpha-D-glucosamine(2-) + Undecaprenyl-diphospho-N-acetylmuramoyl-L-alanyl-D-glutamyl-meso-2,6-diaminopimeloyl-D-alanyl-D-alanine -> H+ + Undecaprenyl-diphospho-N-acetylmuramoyl-(N-acetylglucosamine)-L-ala-D-glu-meso-2,6-diaminopimeloyl-D-ala-D-ala + UDP  (cytosol)
   Genes: F910_RS06300

27. glutamine synthetase (uaagmda), EC 6.3.1.2
   ATP + Ammonium + Undecaprenyl-diphospho-N-acetylmuramoyl-(N-acetylglucosamine)-L-ala-D-glu-meso-2,6-diaminopimeloyl-D-ala-D-ala -> ADP + H+ + phosphate + Undecaprenyl-diphospho-N-acetylmuramoyl-(N-acetylglucosamine)-L-alanyl-D-glutaminyl-meso-2,6-diaminopimeloyl-D-alanyl-D-alanine  (cytosol)
   Genes: F910_RS11655

28. Peptidoglycan subunit synthesis
   Peptidoglycan polymer (n-1 subunits) + H+ + Undecaprenyl-diphospho-N-acetylmuramoyl-(N-acetylglucosamine)-L-ala-D-glu-meso-2,6-diaminopimeloyl-D-ala-D-ala -> Peptidoglycan polymer (n subunits) + CO2 + Undecaprenyl diphosphate  (cytosol)
   Genes: F910_RS12345 or F910_RS07070

29. undecaprenyl-diphosphatase, EC 3.6.1.27
   H2O + Undecaprenyl diphosphate -> H+ + phosphate + Undecaprenyl phosphate  (cytosol)
   Genes: F910_RS09100

30. phospho-N-acetylmuramoyl-pentapeptide-transferase (gamma-glutamate), EC 2.7.8.13
   UDP-N-acetylmuramoyl-L-alanyl-gamma-D-glutamyl-L-lysyl-D-alanyl-D-alanine + Undecaprenyl phosphate -> Undecaprenyl-diphospho-N-acetylmuramoyl-L-alanyl-gamma-D-glutamyl-L-lysyl-D-alanyl-D-alanine + UMP  (cytosol)
   Genes: F910_RS07055

31. UDP-N-acetylglucosamine-N-acetylmuramyl-(pentapeptide)pyrophosphoryl-undecaprenol N-acetylglucosamine transferase, EC 2.4.1.227
   Undecaprenyl-diphospho-N-acetylmuramoyl-L-alanyl-gamma-D-glutamyl-L-lysyl-D-alanyl-D-alanine + UDP-N-acetyl-alpha-D-glucosamine(2-) -> H+ + Undecaprenyl-diphospho-N-acetylmuramoyl-(N-acetylglucosamine)-L-alanyl-gamma-D-glutamyl-L-lysyl-D-alanyl-D-alanine + UDP  (cytosol)
   Genes: F910_RS06300

32. glutamine synthetase (uaaGgla), EC 6.3.1.2
   ATP + Ammonium + Undecaprenyl-diphospho-N-acetylmuramoyl-(N-acetylglucosamine)-L-alanyl-gamma-D-glutamyl-L-lysyl-D-alanyl-D-alanine -> ADP + H+ + phosphate + Undecaprenyl-diphospho-N-acetylmuramoyl-(N-acetylglucosamine)-L-alanyl-D-isoglutaminyl-L-lysyl-D-alanyl-D-alanine  (cytosol)
   Genes: F910_RS11655

33. Undecaprenyl diphosphate synthase, EC 2.5.1.31
   Farnesyl diphosphate + 8 Isopentenyl diphosphate -> 8 Diphosphate + Undecaprenyl diphosphate  (cytosol)
   Genes: F910_RS13925

34. URFGTT, EC 2.1.1.-
   2-Octaprenyl-6-methoxy-1,4-benzoquinone + S-Adenosyl-L-methionine -> 2-Octaprenyl-3-methyl-6-methoxy-1,4-benzoquinone + S-Adenosyl-L-homocysteine + H+  (cytosol)
   Genes: 1217634.3.3455_13.peg

Genes: F910_RS13350, F910_RS13345, 1217634.3.91_5_4.peg, F910_RS11655, F910_RS07595, F910_RS07055, F910_RS12345, F910_RS07070, 1217634.3.170_3.peg, F910_RS09565, F910_RS07045, F910_RS06300, F910_RS22910, F910_RS06305, F910_RS13685, F910_RS09100, F910_RS13925, 1217634.3.3455_13.peg